One subsystem of BiGGr 562_50216, a genome-scale metabolic model of Escherichia coli (genome 562.50216): 68 reactions and 65 genes.
The model file names no subsystems; reactions are grouped by the subsystem or pathway that their identifiers have in BiGG, VMH, KEGG or MetaCyc, so a group may be only a fragment of its pathway.

1. sulfate transport via ABC system (periplasm), EC 3.6.3.25
   ATP(4-) [cytosol] + H2O [cytosol] + sulfate [periplasm] -> ADP(3-) [cytosol] + hydron [cytosol] + phosphate [cytosol] + sulfate [cytosol]
   Genes: (KMAFMOPC_01680 and KMAFMOPC_01679 and KMAFMOPC_01681 and KMAFMOPC_01678) or (KMAFMOPC_03406 and KMAFMOPC_03405 and KMAFMOPC_03407) or (KMAFMOPC_01681 and KMAFMOPC_01680 and KMAFMOPC_01679 and KMAFMOPC_00198)

2. nitrite transport in via proton symport, reversible (periplasm)
   hydron [periplasm] + nitrite [periplasm] <-> hydron [cytosol] + nitrite [cytosol]
   Genes: KMAFMOPC_02914 or KMAFMOPC_00789

3. chloride transport out via proton antiport (2:1) (periplasm)
   2 chloride [periplasm] + hydron [cytosol] -> 2 chloride [cytosol] + hydron [periplasm]
   Genes: KMAFMOPC_04026

4. potassium transport in via proton symport (periplasm)
   hydron [periplasm] + potassium(1+) [periplasm] -> hydron [cytosol] + potassium(1+) [cytosol]
   Genes: (KMAFMOPC_00271 and KMAFMOPC_02842 and KMAFMOPC_00868) or KMAFMOPC_02887 or (KMAFMOPC_02842 and KMAFMOPC_02751 and KMAFMOPC_00868) or KMAFMOPC_00367

5. selenate glutathione reductase
   4 glutathionate(1-) + 2 hydron + selenite(2-) -> selenodiglutathione(2-) + glutathione disulfide(2-) + 3 H2O  (cytosol)
   Rhea 34903

6. selenate glutathione reductase II
   selenodiglutathione(2-) + hydron + NADPH(4-) -> glutathioselenol(1-) + glutathionate(1-) + NADP(3-)  (cytosol)
   Rhea 34927

7. selenate glutathione reductase III
   glutathioselenol(1-) + NADPH(4-) -> glutathionate(1-) + NADP(3-) + selanide  (cytosol)
   Rhea 34931

8. arsenate reductase, EC 1.20.4.1
   arsenate(3-) + 2 glutathionate(1-) -> arsenite(3-) + glutathione disulfide(2-) + H2O  (cytosol)
   Genes: KMAFMOPC_01613

9. magnesium (Mg+2) transport in/out via proton antiport (periplasm)
   2 hydron [cytosol] + magnesium(2+) [periplasm] <-> 2 hydron [periplasm] + magnesium(2+) [cytosol]

10. aerobactin secretion (to periplasm)
   aerobactinate(3-) [cytosol] + hydron [periplasm] -> aerobactinate(3-) [periplasm] + hydron [cytosol]

11. enterochelin transport (secretion periplasm)
   enterobactin [periplasm] + hydron [periplasm] -> enterobactin [extracellular space] + hydron [cytosol]
   Genes: KMAFMOPC_01126

12. ferroxidase, EC 1.16.3.1
   4 iron(2+) + 4 hydron + dioxygen -> 4 iron(3+) + 2 H2O  (periplasm)
   Genes: KMAFMOPC_04057 or KMAFMOPC_00821
   Rhea 11148

13. iron (III) transport via ABC system (periplasm to cytoplasm), EC 3.6.3.30
   ATP(4-) [cytosol] + iron(3+) [periplasm] + H2O [cytosol] -> ADP(3-) [cytosol] + iron(3+) [cytosol] + hydron [cytosol] + phosphate [cytosol]

14. cadmium (Cd+2) transport out via proton antiport (periplasm)
   cadmium(2+) [cytosol] + hydron [periplasm] -> cadmium(2+) [periplasm] + hydron [cytosol]
   Genes: KMAFMOPC_00200 or KMAFMOPC_03418

15. cadmium (+2) transport in via permease (no H+)
   cadmium(2+) [periplasm] -> cadmium(2+) [cytosol]
   Genes: KMAFMOPC_01122

16. Cadmium (Cd+2) ABC transporter (periplasm), EC 3.6.3.3, 3.6.3.46
   ATP(4-) [cytosol] + cadmium(2+) [cytosol] + H2O [cytosol] -> ADP(3-) [cytosol] + cadmium(2+) [periplasm] + hydron [cytosol] + phosphate [cytosol]
   Genes: KMAFMOPC_00691

17. iron (II) transport in via proton symport (periplasm)
   iron(2+) [periplasm] + hydron [periplasm] -> iron(2+) [cytosol] + hydron [cytosol]
   Genes: KMAFMOPC_01707

18. iron (Fe+2) transport out via proton antiport (periplasm)
   iron(2+) [cytosol] + hydron [periplasm] -> iron(2+) [periplasm] + hydron [cytosol]
   Genes: KMAFMOPC_00200

19. iron (II) transport via ABC system (periplasm)
   ATP(4-) [cytosol] + iron(2+) [periplasm] + H2O [cytosol] -> ADP(3-) [cytosol] + iron(2+) [cytosol] + hydron [cytosol] + phosphate [cytosol]
   Genes: KMAFMOPC_00748

20. iron (+2) transport in via permease (no H+)
   iron(2+) [periplasm] -> iron(2+) [cytosol]
   Genes: KMAFMOPC_01122

21. sodium proton antiporter (H:NA is 1.5) (periplasm)
   3 hydron [periplasm] + 2 sodium(1+) [cytosol] -> 3 hydron [cytosol] + 2 sodium(1+) [periplasm]
   Genes: KMAFMOPC_02956

22. calcium / sodium antiporter (1:1)
   calcium(2+) [cytosol] + sodium(1+) [periplasm] <-> calcium(2+) [periplasm] + sodium(1+) [cytosol]
   Genes: KMAFMOPC_00962

23. sodium proton antiporter (H:NA is 2) (periplasm)
   2 hydron [periplasm] + sodium(1+) [cytosol] -> 2 hydron [cytosol] + sodium(1+) [periplasm]
   Genes: KMAFMOPC_04158

24. sodium transport out via proton antiport (cytoplasm to periplasm)
   hydron [periplasm] + sodium(1+) [cytosol] -> hydron [cytosol] + sodium(1+) [periplasm]
   Genes: KMAFMOPC_03306 or KMAFMOPC_02922

25. zinc (Zn+2) transport out via proton antiport (periplasm)
   hydron [periplasm] + zinc(2+) [cytosol] -> hydron [cytosol] + zinc(2+) [periplasm]
   Genes: KMAFMOPC_00200 or KMAFMOPC_03418

26. zinc (Zn+2) transport via ABC system (periplasm), EC 3.6.3.5
   ATP(4-) [cytosol] + H2O [cytosol] + zinc(2+) [periplasm] -> ADP(3-) [cytosol] + hydron [cytosol] + phosphate [cytosol] + zinc(2+) [cytosol]
   Genes: KMAFMOPC_02275 and KMAFMOPC_02276 and KMAFMOPC_02277

27. Zinc (Zn+2) ABC transporter, efflux (periplasm), EC 3.6.3.5
   ATP(4-) [cytosol] + H2O [cytosol] + zinc(2+) [cytosol] -> ADP(3-) [cytosol] + hydron [cytosol] + phosphate [cytosol] + zinc(2+) [periplasm]
   Genes: KMAFMOPC_00691

28. zinc transport in via permease (no H+)
   zinc(2+) [periplasm] -> zinc(2+) [cytosol]
   Genes: KMAFMOPC_01122

29. potassium transport out via proton antiport (periplasm)
   hydron [periplasm] + potassium(1+) [cytosol] -> hydron [cytosol] + potassium(1+) [periplasm]
   Genes: KMAFMOPC_00806 or KMAFMOPC_04129 or KMAFMOPC_02922 or KMAFMOPC_03306

30. Potassium ABC transporter (periplasm), EC 3.6.3.10, 3.6.3.12
   ATP(4-) [cytosol] + H2O [cytosol] + potassium(1+) [periplasm] -> ADP(3-) [cytosol] + hydron [cytosol] + potassium(1+) [cytosol] + phosphate [cytosol]
   Genes: KMAFMOPC_03473 and KMAFMOPC_03474 and KMAFMOPC_03475

31. mercury (Hg+2) transport out via proton antiport (periplasm)
   hydron [periplasm] + mercury(2+) [cytosol] -> hydron [cytosol] + mercury(2+) [periplasm]
   Genes: KMAFMOPC_00200

32. sulfate transport in via proton symport (periplasm to cytoplasm)
   hydron [periplasm] + sulfate [periplasm] -> hydron [cytosol] + sulfate [cytosol]
   Genes: KMAFMOPC_01689

33. Cuprous Oxidase (Cu+1), EC 1.16.3
   4 copper(1+) + 4 hydron + dioxygen -> 4 copper(2+) + 2 H2O  (periplasm)
   Genes: KMAFMOPC_04057
   Rhea 30083

34. copper transport in via permease (no H+)
   copper(2+) [periplasm] -> copper(2+) [cytosol]
   Genes: KMAFMOPC_01122

35. Copper (Cu+2) ABC transporter (periplasm), EC 3.6.3, 3.6.3.4
   ATP(4-) [cytosol] + copper(2+) [cytosol] + H2O [cytosol] -> ADP(3-) [cytosol] + copper(2+) [periplasm] + hydron [cytosol] + phosphate [cytosol]
   Genes: KMAFMOPC_00691

36. cobalt (Co+2) transport out via proton antiport (periplasm)
   cobalt(2+) [cytosol] + hydron [periplasm] -> cobalt(2+) [periplasm] + hydron [cytosol]
   Genes: KMAFMOPC_03418 or KMAFMOPC_00200

37. cobalt transport in via permease (no H+)
   cobalt(2+) [periplasm] -> cobalt(2+) [cytosol]
   Genes: KMAFMOPC_01122 or KMAFMOPC_00302

38. Cobalt (Co+2) ABC transporter (periplasm)
   ATP(4-) [cytosol] + cobalt(2+) [cytosol] + H2O [cytosol] -> ADP(3-) [cytosol] + cobalt(2+) [periplasm] + hydron [cytosol] + phosphate [cytosol]
   Genes: KMAFMOPC_00691

39. calcium (Ca+2) transport out via proton antiport (periplasm)
   calcium(2+) [cytosol] + hydron [periplasm] -> calcium(2+) [periplasm] + hydron [cytosol]
   Genes: KMAFMOPC_02922

40. nickle (Ni+2) transport out via proton antiport (periplasm)
   hydron [periplasm] + nickel(2+) [cytosol] -> hydron [cytosol] + nickel(2+) [periplasm]
   Genes: KMAFMOPC_00200 or KMAFMOPC_03418

41. nickel transport via ABC system (uptake, periplasm), EC 3.6.3.24
   ATP(4-) [cytosol] + H2O [cytosol] + nickel(2+) [periplasm] -> ADP(3-) [cytosol] + hydron [cytosol] + nickel(2+) [cytosol] + phosphate [cytosol]
   Genes: (KMAFMOPC_00680 and KMAFMOPC_00684 and KMAFMOPC_00681 and KMAFMOPC_00683 and KMAFMOPC_00682) or KMAFMOPC_04319

42. Nickle (Ni+2) ABC transporter (periplasm), EC 3.6.3.24
   ATP(4-) [cytosol] + H2O [cytosol] + nickel(2+) [cytosol] -> ADP(3-) [cytosol] + hydron [cytosol] + nickel(2+) [periplasm] + phosphate [cytosol]
   Genes: KMAFMOPC_00691

43. nickel (+2) transport in via permease (no H+)
   nickel(2+) [periplasm] -> nickel(2+) [cytosol]
   Genes: KMAFMOPC_00302

44. manganese (Mn+2) transport out via proton antiport (periplasm)
   hydron [periplasm] + manganese(2+) [cytosol] -> hydron [cytosol] + manganese(2+) [periplasm]
   Genes: KMAFMOPC_00200 or KMAFMOPC_03418

45. manganese transport in via permease (no H+)
   manganese(2+) [periplasm] -> manganese(2+) [cytosol]
   Genes: KMAFMOPC_01122

46. phosphate reversible transport via symport (periplasm)
   hydron [periplasm] + phosphate [periplasm] -> hydron [cytosol] + phosphate [cytosol]
   Genes: KMAFMOPC_00634 or KMAFMOPC_00634

47. nitrate transport in via nitrite antiport (periplasm)
   nitrite [cytosol] + nitrate [periplasm] -> nitrite [periplasm] + nitrate [cytosol]
   Genes: KMAFMOPC_02914 or KMAFMOPC_02654

48. Enterochelin Esterase, EC 3.1.1
   enterobactin + 3 H2O -> 3 N-(2,3-dihydroxybenzoyl)-L-serinate + 3 hydron  (cytosol)
   Genes: KMAFMOPC_03583
   Rhea 28018

49. Copper (Cu +1) ABC transporter (periplasm), EC 3.6.3.54
   ATP(4-) [cytosol] + copper(1+) [cytosol] + H2O [cytosol] -> ADP(3-) [cytosol] + copper(1+) [periplasm] + hydron [cytosol] + phosphate [cytosol]
   Genes: KMAFMOPC_03662

50. Mercury (Hg+2) ABC transporter (periplasm)
   ATP(4-) [cytosol] + H2O [cytosol] + mercury(2+) [cytosol] -> ADP(3-) [cytosol] + hydron [cytosol] + mercury(2+) [periplasm] + phosphate [cytosol]
   Genes: KMAFMOPC_00691

51. silver transport out via proton antiport
   silver(1+) [cytosol] + hydron [extracellular space] -> silver(1+) [extracellular space] + hydron [cytosol]
   Genes: KMAFMOPC_03598 and KMAFMOPC_03596 and KMAFMOPC_03597 and KMAFMOPC_03595

52. ammonia reversible transport (periplasm)
   ammonium [periplasm] <-> ammonium [cytosol]
   Genes: KMAFMOPC_03694

53. phosphate transport via ABC system (uptake, periplasm), EC 3.6.3.27
   ATP(4-) [cytosol] + H2O [cytosol] + phosphate [periplasm] -> ADP(3-) [cytosol] + hydron [cytosol] + 2 phosphate [cytosol]
   Genes: KMAFMOPC_00389 and KMAFMOPC_00387 and KMAFMOPC_00386 and KMAFMOPC_00388

54. tungstate transport via ABC system (periplasm), EC 3.6.3.55
   ATP(4-) [cytosol] + H2O [cytosol] + tungstate [periplasm] -> ADP(3-) [cytosol] + hydron [cytosol] + phosphate [cytosol] + tungstate [cytosol]
   Genes: KMAFMOPC_03406 and KMAFMOPC_03405 and KMAFMOPC_03407

55. molybdate transport via ABC system (periplasm), EC 3.6.3.29
   ATP(4-) [cytosol] + H2O [cytosol] + molybdate [periplasm] -> ADP(3-) [cytosol] + hydron [cytosol] + molybdate [cytosol] + phosphate [cytosol]
   Genes: (KMAFMOPC_03406 and KMAFMOPC_03405 and KMAFMOPC_03407) or (KMAFMOPC_01681 and KMAFMOPC_01680 and KMAFMOPC_01679 and KMAFMOPC_00198) or (KMAFMOPC_01678 and KMAFMOPC_01681 and KMAFMOPC_01680 and KMAFMOPC_01679)

56. Magnesium (Mg+2) ABC transporter (ubtake, periplasm), EC 3.6.3.2
   ATP(4-) [cytosol] + H2O [cytosol] + magnesium(2+) [periplasm] -> ADP(3-) [cytosol] + hydron [cytosol] + magnesium(2+) [cytosol] + phosphate [cytosol]
   Genes: KMAFMOPC_04319

57. magnesium (+2) transport in via diffusion
   magnesium(2+) [periplasm] -> magnesium(2+) [cytosol]
   Genes: KMAFMOPC_00302

58. selenatenate transport via ABC system (periplasm)
   ATP(4-) [cytosol] + H2O [cytosol] + selenate [periplasm] -> ADP(3-) [cytosol] + hydron [cytosol] + phosphate [cytosol] + selenate [cytosol]
   Genes: (KMAFMOPC_01680 and KMAFMOPC_01681 and KMAFMOPC_01678 and KMAFMOPC_01679) or (KMAFMOPC_01680 and KMAFMOPC_01681 and KMAFMOPC_00198 and KMAFMOPC_01679)

59. selenate reductase
   menaquinol-8 + selenate -> H2O + menaquinone-8 + selenite(2-)  (cytosol)
   Genes: KMAFMOPC_02568
   Rhea 34939

60. chloride ion transport in via diffusion (periplasm)
   chloride [periplasm] -> chloride [cytosol]
   Genes: KMAFMOPC_02554

61. phosphate export via facillated diffusion (periplasm)
   phosphate [cytosol] -> phosphate [periplasm]
   Genes: KMAFMOPC_00096

62. aminoalkylphosphonate N-acetyltransferase
   acetyl-CoA(4-) + (aminomethyl)phosphonate(1-) -> (acetamidomethyl)phosphonate(1-) + coenzyme A(4-)  (cytosol)
   Genes: KMAFMOPC_00017
   Rhea 51428

63. selenite ABC transporter (periplasm)
   ATP(4-) [cytosol] + H2O [cytosol] + selenite(2-) [periplasm] -> ADP(3-) [cytosol] + hydron [cytosol] + phosphate [cytosol] + selenite(2-) [cytosol]
   Genes: (KMAFMOPC_01680 and KMAFMOPC_01681 and KMAFMOPC_01678 and KMAFMOPC_01679) or (KMAFMOPC_01680 and KMAFMOPC_01681 and KMAFMOPC_00198 and KMAFMOPC_01679)

64. o2 transport via diffusion (periplasm)
   dioxygen [periplasm] <-> dioxygen [cytosol]
   Genes: none (spontaneous)

65. Hydrogen sulfide oxidation
   hydrogen sulfide + 2 dioxygen -> 2 hydron + sulfate  (cytosol)

66. NO transport (diffusion)
   nitric oxide [periplasm] <-> nitric oxide [cytosol]
   Genes: none (spontaneous)

67. nitrious oxide transport (diffusion)
   dinitrogen oxide [periplasm] <-> dinitrogen oxide [cytosol]
   Genes: none (spontaneous)

68. SO2 transport via diffusion (periplasm)
   sulfur dioxide [periplasm] <-> sulfur dioxide [cytosol]
   Genes: none (spontaneous)

Subsystem: Inorganic Ion Transport and Metabolism